76857.9 (emmamglass/PATHGENN): Starch and sucrose metabolism
Organism: Fusobacterium polymorphum
10 reactions and 9 genes.
The model file names no subsystems; reactions are grouped by the subsystem or pathway that their identifiers have in BiGG, VMH, KEGG or MetaCyc, so a group may be only a fragment of its pathway.
The model names genes by KEGG entries, such as fhw:RN87_09485. These are probably homologs, not this organism's own genes.

- Sucrose + Protein N-pros-phosphohistidine <-> 6-Phosphosucrose + Protein histidine in the cytosol. R06212 (EC 2.7.1.69), encoded by fhw:RN87_09485.
- H2O + 6-Phosphosucrose <-> D-glucose-6-phosphate + D-Fructose in the cytosol. Beta-Fructofuranosidase (EC 3.2.1.26), encoded by fhw:RN87_09490.
- TRHL + Protein N-pros-phosphohistidine <-> Trehalose 6-phosphate + Protein histidine in the cytosol. rxn11965 (EC 2.7.1.69), encoded by fnu:FN0915.
- Trehalose 6-phosphate + H2O <-> ALPHA-D-GLUCOSE + 6-O-phosphonato-alpha-D-glucopyranose in the cytosol. Alpha,Alpha-Trehalose-6-Phosphate Phosphoglucohydrolase (EC 3.2.1.122), encoded by elp:P12B_c3817.
- H2O + Sucrose <-> ALPHA-D-GLUCOSE + FRUCTOSE in the cytosol. R06088 (EC 3.2.1.20, 3.2.1.26, 3.2.1.48), encoded by fhw:RN87_09490.
- maltose-6-phosphate + H2O <-> ALPHA-D-GLUCOSE + 6-O-phosphonato-alpha-D-glucopyranose in the cytosol. Maltose-6'-phosphate 6-phosphoglucohydrolase (EC 3.2.1.122), encoded by elp:P12B_c3817.
- Maltose + Protein N-pros-phosphohistidine <-> maltose-6-phosphate + Protein histidine in the cytosol. Protein-N(pai)-phosphohistidine:sugar N(pai)-phosphotransferase (EC 2.7.1.69), encoded by fnu:FN0915.
- Amylose + Glucose-1-phosphate <-> Starch + Phosphate in the cytosol. 1,4-alpha-D-Glucan:orthophosphate alpha-D-glucosyltransferase (EC 2.4.1.1), encoded by fhw:RN87_07550 or fhw:RN87_07555.
- ATP + Glucose-1-phosphate -> ADPglucose + PPi in the cytosol. Adenosine Diphosphate Glucose Pyrophosphorylase (EC 2.7.7.27), encoded by fhw:RN87_07535 or fnu:FN0855.
- beta-D-Glucose 1-phosphate <-> beta-D-Glucose 6-phosphate in the cytosol. beta-D-Glucose 1-phosphate 1,6-phosphomutase (EC 5.4.2.6), encoded by lhg:JMUB5056_2138.

Genes: fhw:RN87_09485, fhw:RN87_09490, elp:P12B_c3817, fhw:RN87_07550, fhw:RN87_07555, fnu:FN0915, fhw:RN87_07535, fnu:FN0855, lhg:JMUB5056_2138